Lysine metabolism in Enterococcus faecalis B5035
Subsystem of AGORA2 Enterococcus faecalis B5035, a genome-scale metabolic model of Enterococcus faecalis B5035, version 2.01. It holds 7 reactions and 6 genes.

reaction | equation | compartment | EC | gene rule | PMID
4-hydroxy-tetrahydrodipicolinate synthase | L-Aspartate 4-semialdehyde + Pyruvate <-> 4-hydroxy-tetrahydrodipicolinate + H2O + H+ | cytosol | - | 1158632.3.1218.peg | -
4-hydroxy-tetrahydrodipicolinate reductase | 4-hydroxy-tetrahydrodipicolinate + H+ + NADH <-> H2O + NAD+ + 2,3,4,5-Tetrahydrodipicolinate | cytosol | - | 1158632.3.1575.peg | -
L,L-diaminopimelate aminotransferase (irreversible) | L-glutamate + H2O + H+ + 2,3,4,5-Tetrahydrodipicolinate -> LL-2,6-Diaminoheptanedioate + 2-Oxoglutarate | cytosol | - | 1158632.3.1170.peg | -
diaminopimelate epimerase | LL-2,6-Diaminoheptanedioate <-> meso-2,6-Diaminoheptanedioate | cytosol | 5.1.1.7 | UE3_RS20315 | -
Acetyl-L,L-diaminopimelate aminotransferase | 2-Oxoglutarate + N6-Acetyl-LL-2,6-diaminoheptanedioate <-> N Acetyl L 2 amino 6 oxopimelate + L-glutamate | cytosol | 2.6.1.- | 1158632.3.1171.peg | -
N-acetyl-L,L-diaminopimelate deacetylase irreversible | H2O + N6-Acetyl-LL-2,6-diaminoheptanedioate -> LL-2,6-Diaminoheptanedioate + Acetate | cytosol | - | 1158632.3.447_17.peg | -
lysine decarboxylase | H+ + L-lysine -> 1,5-Diaminopentane + CO2 | cytosol | 4.1.1.18 | - | -